A KEGG organism pathway
Organism: Pyrus x bretschneideri (Chinese white pear) (Eukaryotes > Plants > Eudicots > Rose family)
Projected from a reference pathway through KEGG orthologs, so not all of it need apply to this organism.

## Reaction sequence 1
1. Phosphoenolpyruvate => Oxaloacetate. Orthophosphate + Oxaloacetate <=> H2O + Phosphoenolpyruvate + CO2 (R00345, EC 4.1.1.31). Catalysed by phosphoenolpyruvate carboxylase: 103926889, 103929215, 103932207, 103934290, 103940054, 103945414, 103946931, 103947929.
2. Oxaloacetate <=> L-Aspartate. L-Aspartate + 2-Oxoglutarate <=> Oxaloacetate + L-Glutamate (R00355, EC 2.6.1.1). Catalysed by aspartate aminotransferase, cytoplasmic: 103957474; aspartate aminotransferase, mitochondrial: 103967404.
3. L-Aspartate <=> Oxaloacetate. Reaction R00355 (103957474, 103967404), as in step 2 of reaction sequence 1.
4. Oxaloacetate <=> (S)-Malate. (S)-Malate + NAD+ <=> Oxaloacetate + NADH + H+ (R00342, EC 1.1.1.37). Catalysed by malate dehydrogenase: 103927773, 103931821, 103932290, 103932637, 103953311; malate dehydrogenase: 103927940, 103931443, 103932398, 103958712, 103964654, 103967046, 103967049.
5. (S)-Malate <=> Pyruvate. (S)-Malate + NAD+ <=> Pyruvate + CO2 + NADH + H+ (R00214, EC 1.1.1.39). Catalysed by malate dehydrogenase (decarboxylating): 103929748, 103932045, 103935555, 103935560, 103941811, 103965503.
6. Pyruvate <=> L-Alanine. L-Alanine + 2-Oxoglutarate <=> Pyruvate + L-Glutamate (R00258, EC 2.6.1.2). Catalysed by alanine transaminase: 103951631; glutamate--glyoxylate aminotransferase: 103949832.
7. L-Alanine <=> Pyruvate. Reaction R00258 (103951631, 103949832), as in step 6 of reaction sequence 1.
8. Pyruvate => Phosphoenolpyruvate. ATP + Pyruvate + Orthophosphate <=> AMP + Phosphoenolpyruvate + Diphosphate (R00206, EC 2.7.9.1). Catalysed by pyruvate, orthophosphate dikinase: 103932122, 103943577, 103943578, 103958520.

## Reaction sequence 2
1. beta-D-Glucose 6-phosphate => D-Glucono-1,5-lactone 6-phosphate. beta-D-Glucose 6-phosphate + NADP+ <=> D-Glucono-1,5-lactone 6-phosphate + NADPH + H+ (R02736, EC 1.1.1.363, 1.1.1.49). Catalysed by glucose-6-phosphate 1-dehydrogenase: 103935104, 103955874, 103959674, 103960936, 103961428. Alternatively: beta-D-Glucose 6-phosphate + NAD+ <=> D-Glucono-1,5-lactone 6-phosphate + NADH + H+ (R10907, EC 1.1.1.363). Catalysed by glucose-6-phosphate 1-dehydrogenase: 103935104, 103955874, 103959674, 103960936, 103961428.
2. D-Glucono-1,5-lactone 6-phosphate => 6-Phospho-D-gluconate. D-Glucono-1,5-lactone 6-phosphate + H2O <=> 6-Phospho-D-gluconate (R02035, EC 3.1.1.31). Catalysed by 6-phosphogluconolactonase: 103943378, 103943514, 103943515, 103947271, 103951607.
3. 6-Phospho-D-gluconate => D-Ribulose 5-phosphate. 6-Phospho-D-gluconate + NADP+ <=> D-Ribulose 5-phosphate + CO2 + NADPH + H+ (R01528, EC 1.1.1.44). Catalysed by 6-phosphogluconate dehydrogenase: 103927289, 103928882, 103962710, 103966813. Alternatively: 6-Phospho-D-gluconate + NAD+ <=> D-Ribulose 5-phosphate + CO2 + NADH + H+ (R10221, EC 1.1.1.343). Catalysed by 6-phosphogluconate dehydrogenase: 103927289, 103928882, 103962710, 103966813.

## Reaction sequence 3
1. Oxaloacetate + Acetyl-CoA <=> Citrate. Citrate + CoA <=> Acetyl-CoA + H2O + Oxaloacetate (R00351, EC 2.3.3.1). Catalysed by citrate synthase: 103931748, 103941528, 103945808, 103954922.
2. Citrate => Isocitrate. Citrate <=> cis-Aconitate + H2O (R01325, EC 4.2.1.3). Catalysed by aconitate hydratase: 103929578, 103936700, 103944536, 103951452, 103953436. Then: Isocitrate <=> cis-Aconitate + H2O (R01900, EC 4.2.1.3). Catalysed by aconitate hydratase: 103929578, 103936700, 103944536, 103951452, 103953436. Alternatively: Citrate <=> Isocitrate (R01324, EC 4.2.1.3). Catalysed by aconitate hydratase: 103929578, 103936700, 103944536, 103951452, 103953436.
3. Isocitrate => 2-Oxoglutarate. Isocitrate + NADP+ <=> Oxalosuccinate + NADPH + H+ (R01899, EC 1.1.1.42). Catalysed by isocitrate dehydrogenase: 103926949, 103953293, 103956814, 103959913, 103963975, 103965830. Then: Oxalosuccinate <=> 2-Oxoglutarate + CO2 (R00268, EC 1.1.1.42). Catalysed by isocitrate dehydrogenase: 103926949, 103953293, 103956814, 103959913, 103963975, 103965830. Alternatively: Isocitrate + NADP+ <=> 2-Oxoglutarate + CO2 + NADPH + H+ (R00267, EC 1.1.1.42). Catalysed by isocitrate dehydrogenase: 103926949, 103953293, 103956814, 103959913, 103963975, 103965830. Alternatively: Isocitrate + NAD+ <=> 2-Oxoglutarate + CO2 + NADH + H+ (R00709, EC 1.1.1.41). Catalysed by isocitrate dehydrogenase (NAD+): 103929606, 103934973, 103936554, 103937711, 103942265, 103962419, 108867149.

## Reaction sequence 4
1. Acetyl-CoA + Oxaloacetate <=> Citrate. Reaction R00351 (103931748, 103941528, 103945808, 103954922), as in step 1 of reaction sequence 3.
2. Citrate => cis-Aconitate. Reaction R01325 (103929578, 103936700, 103944536, 103951452, 103953436), as in step 2 of reaction sequence 3.
3. cis-Aconitate => Isocitrate. Reaction R01900 (103929578, 103936700, 103944536, 103951452, 103953436), as in step 2 of reaction sequence 3.
4. Isocitrate => Glyoxylate. Isocitrate <=> Succinate + Glyoxylate (R00479, EC 4.1.3.1). Catalysed by isocitrate/methylisocitrate lyase: 103934238, 103944520.
5. Acetyl-CoA + Glyoxylate <=> (S)-Malate. (S)-Malate + CoA <=> Acetyl-CoA + H2O + Glyoxylate (R00472, EC 2.3.3.9). Catalysed by malate synthase: 103929130.
6. (S)-Malate <=> Oxaloacetate. Reaction R00342 (103927773, 103931821, 103932290, 103932637, 103953311, 103927940, 103931443, 103932398, 103958712, 103964654, 103967046, 103967049), as in step 4 of reaction sequence 1.

## Reaction sequence 5
1. Phosphoenolpyruvate => Oxaloacetate. Reaction R00345 (103926889, 103929215, 103932207, 103934290, 103940054, 103945414, 103946931, 103947929), as in step 1 of reaction sequence 1.
2. Oxaloacetate <=> (S)-Malate. (S)-Malate + NADP+ <=> Oxaloacetate + NADPH + H+ (R00343, EC 1.1.1.82). Catalysed by malate dehydrogenase (NADP+): 103937854, 103938371, 103951716.
3. (S)-Malate <=> Pyruvate + CO2. (S)-Malate + NADP+ <=> Pyruvate + CO2 + NADPH + H+ (R00216, EC 1.1.1.40). Catalysed by malate dehydrogenase (oxaloacetate-decarboxylating)(NADP+): 103934506, 103938680, 103940187, 103943899, 103944816, 103957074.
4. Pyruvate => Phosphoenolpyruvate. Reaction R00206 (103932122, 103943577, 103943578, 103958520), as in step 8 of reaction sequence 1.

## Reaction sequence 6
1. Glycine + Lipoylprotein <=> [Protein]-S8-aminomethyldihydrolipoyllysine + CO2 (R03425, EC 1.4.4.2). Catalysed by glycine cleavage system P protein (glycine dehydrogenase): 103952059.
2. [Protein]-S8-aminomethyldihydrolipoyllysine + Tetrahydrofolate <=> Dihydrolipoylprotein + 5,10-Methylenetetrahydrofolate + Ammonia (R04125, EC 2.1.2.10). Catalysed by glycine cleavage system T protein (aminomethyltransferase): 103948196, 103949713.
3. Dihydrolipoylprotein => Lipoylprotein. Dihydrolipoylprotein + NAD+ <=> Lipoylprotein + NADH + H+ (R03815, EC 1.8.1.4). Catalysed by dihydrolipoyl dehydrogenase: 103940492, 103959321, 103961256.
4. From the substrate of step 2: Glycine + Tetrahydrofolate => Ammonia + 5,10-Methylenetetrahydrofolate. Glycine + Tetrahydrofolate + NAD+ <=> 5,10-Methylenetetrahydrofolate + Ammonia + CO2 + NADH + H+ (R01221, EC 1.4.1.27). Catalysed by glycine cleavage system P protein (glycine dehydrogenase): 103952059; dihydrolipoyl dehydrogenase: 103940492, 103959321, 103961256; glycine cleavage system T protein (aminomethyltransferase): 103948196, 103949713; glycine cleavage system H protein: 103941124, 103945156, 103962468, 103965719, 103967442.

## Reaction sequence 7
1. 3-Phospho-D-glycerate => 3-Phosphonooxypyruvate. 3-Phospho-D-glycerate + NAD+ <=> 3-Phosphonooxypyruvate + NADH + H+ (R01513, EC 1.1.1.95). Catalysed by D-3-phosphoglycerate dehydrogenase / 2-oxoglutarate reductase: 103926830, 103927780, 103928519, 103928525, 103931738.
2. 3-Phosphonooxypyruvate => O-Phospho-L-serine. O-Phospho-L-serine + 2-Oxoglutarate <=> 3-Phosphonooxypyruvate + L-Glutamate (R04173, EC 2.6.1.52). Catalysed by phosphoserine aminotransferase: 103929609, 103936541, 103942261.
3. O-Phospho-L-serine => L-Serine. O-Phospho-L-serine + H2O <=> L-Serine + Orthophosphate (R00582, EC 3.1.3.3). Catalysed by phosphoserine phosphatase: 103930684.

## Reaction sequence 8
1. L-Serine => O-Acetyl-L-serine. L-Serine + Acetyl-CoA <=> O-Acetyl-L-serine + CoA (R00586, EC 2.3.1.30). Catalysed by serine O-acetyltransferase: 103929607, 103935183, 103936538, 103938904, 103942258, 103943968, 103947007, 103948019, 103962791, 103962794, 103965449.
2. O-Acetyl-L-serine + Hydrogen sulfide => L-Cysteine. O-Acetyl-L-serine + Hydrogen sulfide <=> L-Cysteine + Acetate (R00897, EC 2.5.1.47). Catalysed by cysteine synthase: 103954443, 103959225, 103961734, 103965436; L-3-cyanoalanine synthase/ cysteine synthase: 103940809, 103957376.

## Reaction sequence 9 (genes listed for only part of it)
1. CO2 + D-Ribulose 1,5-bisphosphate => 3-Phospho-D-glycerate. D-Ribulose 1,5-bisphosphate + CO2 + H2O <=> 2 3-Phospho-D-glycerate (R00024, EC 4.1.1.39). Catalysed by ribulose-bisphosphate carboxylase small chain: 103928816, 103934623, 103947596, 103948502, 103948503.
2. 3-Phospho-D-glycerate <=> 3-Phospho-D-glyceroyl phosphate. Reaction R01512. No gene is listed for this step.
3. 3-Phospho-D-glyceroyl phosphate <=> D-Glyceraldehyde 3-phosphate. D-Glyceraldehyde 3-phosphate + Orthophosphate + NAD+ <=> 3-Phospho-D-glyceroyl phosphate + NADH + H+ (R01061, EC 1.2.1.12). Catalysed by glyceraldehyde 3-phosphate dehydrogenase (phosphorylating): 103929122, 103941710, 103949900. Alternatively: D-Glyceraldehyde 3-phosphate + Orthophosphate + NADP+ <=> 3-Phospho-D-glyceroyl phosphate + NADPH + H+ (R01063, EC 1.2.1.13). Catalysed by glyceraldehyde-3-phosphate dehydrogenase (NADP+) (phosphorylating): 103936989, 103952908, 103961743, 103966613.
4. D-Glyceraldehyde 3-phosphate <=> Glycerone phosphate (R01015, EC 5.3.1.1). Catalysed by triosephosphate isomerase (TIM): 103930334, 103930335, 103935459, 103938349, 103944912, 103948425, 103958482.
5. D-Glyceraldehyde 3-phosphate + Glycerone phosphate <=> D-Fructose 1,6-bisphosphate. D-Fructose 1,6-bisphosphate <=> Glycerone phosphate + D-Glyceraldehyde 3-phosphate (R01068, EC 4.1.2.13). Catalysed by fructose-bisphosphate aldolase, class I: 103937074, 103944293, 103944294, 103947077, 103948139, 103955182, 103955183, 103956472, 103960023, 103966935.
6. D-Fructose 1,6-bisphosphate => D-Fructose 6-phosphate. D-Fructose 1,6-bisphosphate + H2O <=> D-Fructose 6-phosphate + Orthophosphate (R00762, EC 3.1.3.11). Catalysed by fructose-1,6-bisphosphatase I: 103935582, 103945335, 103949429, 103956105, 103958011, 103959613, 103959618.
7. D-Fructose 6-phosphate + D-Glyceraldehyde 3-phosphate <=> D-Erythrose 4-phosphate + D-Xylulose 5-phosphate. Reaction R01067. No gene is listed for this step.
8. D-Erythrose 4-phosphate + Glycerone phosphate => Sedoheptulose 1,7-bisphosphate. Sedoheptulose 1,7-bisphosphate <=> Glycerone phosphate + D-Erythrose 4-phosphate (R01829, EC 4.1.2.13). Catalysed by fructose-bisphosphate aldolase, class I: 103937074, 103944293, 103944294, 103947077, 103948139, 103955182, 103955183, 103956472, 103960023, 103966935.
9. From the product of step 7: D-Erythrose 4-phosphate + D-Fructose 6-phosphate <=> Sedoheptulose 7-phosphate + D-Glyceraldehyde 3-phosphate. Sedoheptulose 7-phosphate + D-Glyceraldehyde 3-phosphate <=> D-Erythrose 4-phosphate + D-Fructose 6-phosphate (R08575, EC 2.2.1.2). Catalysed by transaldolase: 103935816, 103935819, 103941842, 103944759, 103950394.
10. From the product of step 8: Sedoheptulose 1,7-bisphosphate => Sedoheptulose 7-phosphate. Sedoheptulose 1,7-bisphosphate + H2O <=> Sedoheptulose 7-phosphate + Orthophosphate (R01845, EC 3.1.3.37). Catalysed by sedoheptulose-bisphosphatase: 103933754, 103936339, 103942540, 103952026.
11. Sedoheptulose 7-phosphate + D-Glyceraldehyde 3-phosphate <=> D-Ribose 5-phosphate + D-Xylulose 5-phosphate. Reaction R01641. No gene is listed for this step.
12. D-Ribose 5-phosphate <=> D-Ribulose 5-phosphate (R01056, EC 5.3.1.6). Catalysed by ribose 5-phosphate isomerase A: 103945096, 103947052, 103948384, 103954419.
13. From the product of step 11: D-Xylulose 5-phosphate <=> D-Ribulose 5-phosphate. D-Ribulose 5-phosphate <=> D-Xylulose 5-phosphate (R01529, EC 5.1.3.1). Catalysed by ribulose-phosphate 3-epimerase: 103931218, 103931387, 103960899.
14. D-Ribulose 5-phosphate => D-Ribulose 1,5-bisphosphate. ATP + D-Ribulose 5-phosphate <=> ADP + D-Ribulose 1,5-bisphosphate (R01523, EC 2.7.1.19). Catalysed by phosphoribulokinase: 103938769, 103962521.

## Reaction sequence 10 (genes listed for only part of it)
1. D-Ribulose 1,5-bisphosphate => 2-Phosphoglycolate + 3-Phospho-D-glycerate. D-Ribulose 1,5-bisphosphate + Oxygen <=> 3-Phospho-D-glycerate + 2-Phosphoglycolate (R03140, EC 4.1.1.39). Catalysed by ribulose-bisphosphate carboxylase small chain: 103928816, 103934623, 103947596, 103948502, 103948503.
2. 2-Phosphoglycolate => Glycolate. 2-Phosphoglycolate + H2O <=> Glycolate + Orthophosphate (R01334, EC 3.1.3.18). Catalysed by phosphoglycolate phosphatase: 103951833, 103963715.
3. Glycolate + Oxygen <=> Glyoxylate + Hydrogen peroxide (R00475, EC 1.1.3.15). Catalysed by (S)-2-hydroxy-acid oxidase: 103929251, 103929260, 103929269, 103936200, 103939610, 103945960, 103951291, 103966866.
4. Hydrogen peroxide => Oxygen. Reaction R00009. No gene is listed for this step.
5. From the product of step 3: Glyoxylate + L-Glutamate => 2-Oxoglutarate + Glycine. Glycine + 2-Oxoglutarate <=> Glyoxylate + L-Glutamate (R00372, EC 2.6.1.4, 2.6.1.44). Catalysed by alanine-glyoxylate transaminase / (R)-3-amino-2-methylpropionate-pyruvate transaminase: 103928969, 103961176, 103962170; alanine-glyoxylate transaminase / serine-glyoxylate transaminase / serine-pyruvate transaminase: 103930865, 103934581; glutamate--glyoxylate aminotransferase: 103949832.
* Alternative to step 5: Glyoxylate => Glycine. L-Alanine + Glyoxylate <=> Pyruvate + Glycine (R00369, EC 2.6.1.44). Catalysed by alanine-glyoxylate transaminase / (R)-3-amino-2-methylpropionate-pyruvate transaminase: 103928969, 103961176, 103962170; alanine-glyoxylate transaminase / serine-glyoxylate transaminase / serine-pyruvate transaminase: 103930865, 103934581; glutamate--glyoxylate aminotransferase: 103949832.
6. Glycine => L-Serine. 5,10-Methylenetetrahydrofolate + Glycine + H2O <=> Tetrahydrofolate + L-Serine (R00945, EC 2.1.2.1). Catalysed by glycine hydroxymethyltransferase: 103930939, 103932900, 103934814, 103936129, 103937634, 103941449, 103951115, 103954691, 103959444, 103959893, 103960588, 103962557.
7. L-Serine + Glyoxylate <=> Hydroxypyruvate + Glycine (R00588, EC 2.6.1.45). Catalysed by alanine-glyoxylate transaminase / serine-glyoxylate transaminase / serine-pyruvate transaminase: 103930865, 103934581.
8. Hydroxypyruvate => D-Glycerate. D-Glycerate + NAD+ <=> Hydroxypyruvate + NADH + H+ (R01388, EC 1.1.1.29, 1.1.1.81). Catalysed by glycerate dehydrogenase: 103946631, 103965625; glyoxylate/hydroxypyruvate reductase: 103930425. Alternatively: D-Glycerate + NADP+ <=> Hydroxypyruvate + NADPH + H+ (R01392, EC 1.1.1.79, 1.1.1.81). Catalysed by glyoxylate/hydroxypyruvate reductase: 103930425; glyoxylate/succinic semialdehyde reductase: 103944427.
9. D-Glycerate => 3-Phospho-D-glycerate. ATP + D-Glycerate <=> ADP + 3-Phospho-D-glycerate (R01514, EC 2.7.1.31). Catalysed by D-glycerate 3-kinase: 103931293.
10. From the product of step 7: Glycine => Ammonia. Reaction R01221 (103952059, 103940492, 103959321, 103961256, 103948196, 103949713, 103941124, 103945156, 103962468, 103965719, 103967442), as in step 4 of reaction sequence 6.

## Reaction sequence 11 (genes listed for only part of it)
1. alpha-D-Glucose => alpha-D-Glucose 6-phosphate. ATP + alpha-D-Glucose <=> ADP + alpha-D-Glucose 6-phosphate (R01786, EC 2.7.1.1). Catalysed by hexokinase: 103927847, 103929541, 103931050, 103935714, 103943909, 103945771, 103945774, 103955886, 103964178, 103964651.
2. alpha-D-Glucose 6-phosphate <=> D-Fructose 6-phosphate (R13199, EC 5.3.1.9). Catalysed by glucose-6-phosphate isomerase: 103934542, 103954379, 103955432, 103962764.
3. D-Fructose 6-phosphate => D-Fructose 1,6-bisphosphate. ATP + D-Fructose 6-phosphate <=> ADP + D-Fructose 1,6-bisphosphate (R00756, EC 2.7.1.11). Catalysed by 6-phosphofructokinase 1: 103930310, 103930313, 103930314, 103930315, 103933051, 103936378, 103938414, 103939870, 103952760, 103957062.
4. D-Fructose 1,6-bisphosphate <=> Glycerone phosphate + D-Glyceraldehyde 3-phosphate. Reaction R01068 (103937074, 103944293, 103944294, 103947077, 103948139, 103955182, 103955183, 103956472, 103960023, 103966935), as in step 5 of reaction sequence 9.
5. Glycerone phosphate <=> D-Glyceraldehyde 3-phosphate. Reaction R01015 (103930334, 103930335, 103935459, 103938349, 103944912, 103948425, 103958482), as in step 4 of reaction sequence 9.
6. D-Glyceraldehyde 3-phosphate <=> 3-Phospho-D-glyceroyl phosphate. Reaction R01061 (103929122, 103941710, 103949900), as in step 3 of reaction sequence 9. Alternatively: Reaction R01063 (103936989, 103952908, 103961743, 103966613), as in step 3 of reaction sequence 9.
7. 3-Phospho-D-glyceroyl phosphate <=> 3-Phospho-D-glycerate. Reaction R01512. No gene is listed for this step.
8. 3-Phospho-D-glycerate <=> 2-Phospho-D-glycerate. 2-Phospho-D-glycerate <=> 3-Phospho-D-glycerate (R01518, EC 5.4.2.11, 5.4.2.12). Catalysed by 2,3-bisphosphoglycerate-dependent phosphoglycerate mutase: 103937271, 103956146, 103959041, 103962217, 103967015; 2,3-bisphosphoglycerate-independent phosphoglycerate mutase: 103930255, 103960166; 2,3-bisphosphoglycerate-dependent phosphoglycerate mutase: 103956503, 103956504, 103956512.
9. 2-Phospho-D-glycerate <=> Phosphoenolpyruvate. 2-Phospho-D-glycerate <=> Phosphoenolpyruvate + H2O (R00658, EC 4.2.1.11). Catalysed by enolase 1/2/3: 103929825, 103930095, 103938270, 103944315, 103955166, 103963241, 103963431.
10. Phosphoenolpyruvate => Pyruvate. ATP + Pyruvate <=> ADP + Phosphoenolpyruvate (R00200, EC 2.7.1.40). Catalysed by pyruvate kinase: 103927662, 103928070, 103929767, 103931449, 103942880, 103943246, 103943477, 103951719, 103951722, 103958185, 103962473, 103964356, 103964761, 103964894.

## Reaction sequence 12
1. Acetyl-CoA + Oxaloacetate <=> Citrate. Reaction R00351 (103931748, 103941528, 103945808, 103954922), as in step 1 of reaction sequence 3.
2. Citrate => Isocitrate. Reaction R01325 (103929578, 103936700, 103944536, 103951452, 103953436), as in step 2 of reaction sequence 3. Then: Reaction R01900 (103929578, 103936700, 103944536, 103951452, 103953436), as in step 2 of reaction sequence 3. Alternatively: Reaction R01324 (103929578, 103936700, 103944536, 103951452, 103953436), as in step 2 of reaction sequence 3.
3. Isocitrate => 2-Oxoglutarate. Reaction R01899 (103926949, 103953293, 103956814, 103959913, 103963975, 103965830), as in step 3 of reaction sequence 3. Then: Reaction R00268 (103926949, 103953293, 103956814, 103959913, 103963975, 103965830), as in step 3 of reaction sequence 3. Alternatively: Reaction R00267 (103926949, 103953293, 103956814, 103959913, 103963975, 103965830), as in step 3 of reaction sequence 3. Alternatively: Reaction R00709 (103929606, 103934973, 103936554, 103937711, 103942265, 103962419, 108867149), as in step 3 of reaction sequence 3.
4. 2-Oxoglutarate + Enzyme N6-(lipoyl)lysine => [Dihydrolipoyllysine-residue succinyltransferase] S-succinyldihydrolipoyllysine. 2-Oxoglutarate + Thiamin diphosphate <=> 3-Carboxy-1-hydroxypropyl-ThPP + CO2 (R00621, EC 1.2.4.2). Catalysed by 2-oxoglutarate dehydrogenase E1 component: 103930021, 103939122, 103948385. Then: 3-Carboxy-1-hydroxypropyl-ThPP + Enzyme N6-(lipoyl)lysine <=> [Dihydrolipoyllysine-residue succinyltransferase] S-succinyldihydrolipoyllysine + Thiamin diphosphate (R03316, EC 1.2.4.2). Catalysed by 2-oxoglutarate dehydrogenase E1 component: 103930021, 103939122, 103948385. Alternatively: 2-Oxoglutarate + Enzyme N6-(lipoyl)lysine <=> [Dihydrolipoyllysine-residue succinyltransferase] S-succinyldihydrolipoyllysine + CO2 (R01700, EC 1.2.4.2). Catalysed by 2-oxoglutarate dehydrogenase E1 component: 103930021, 103939122, 103948385.
5. [Dihydrolipoyllysine-residue succinyltransferase] S-succinyldihydrolipoyllysine => Succinyl-CoA + Enzyme N6-(dihydrolipoyl)lysine. Succinyl-CoA + Enzyme N6-(dihydrolipoyl)lysine <=> CoA + [Dihydrolipoyllysine-residue succinyltransferase] S-succinyldihydrolipoyllysine (R02570, EC 2.3.1.61). Catalysed by 2-oxoglutarate dehydrogenase E2 component (dihydrolipoamide succinyltransferase): 103938807, 103944548, 103951386.
6. Enzyme N6-(dihydrolipoyl)lysine => Enzyme N6-(lipoyl)lysine. Enzyme N6-(dihydrolipoyl)lysine + NAD+ <=> Enzyme N6-(lipoyl)lysine + NADH + H+ (R07618, EC 1.8.1.4). Catalysed by dihydrolipoyl dehydrogenase: 103940492, 103959321, 103961256.
7. Succinyl-CoA <=> Succinate. GTP + Succinate + CoA <=> GDP + Orthophosphate + Succinyl-CoA (R00432, EC 6.2.1.4). Catalysed by succinyl-CoA synthetase alpha subunit: 103946849; succinyl-CoA synthetase beta subunit: 103928759, 103958852. Alternatively: ITP + Succinate + CoA <=> IDP + Orthophosphate + Succinyl-CoA (R00727, EC 6.2.1.4). Catalysed by succinyl-CoA synthetase alpha subunit: 103946849; succinyl-CoA synthetase beta subunit: 103928759, 103958852.
8. Succinate <=> Fumarate. Quinone + Succinate <=> Hydroquinone + Fumarate (R02164, EC 1.3.5.1). Catalysed by succinate dehydrogenase (ubiquinone) flavoprotein subunit: 103941522, 103960821; succinate dehydrogenase (ubiquinone) iron-sulfur subunit: 103932925, 103959687, 103960948; succinate dehydrogenase (ubiquinone) cytochrome b560 subunit: 103947548.
9. Fumarate <=> (S)-Malate. (S)-Malate <=> Fumarate + H2O (R01082, EC 4.2.1.2). Catalysed by fumarate hydratase, class II: 103938333, 103967193.
10. (S)-Malate <=> Oxaloacetate. Reaction R00342 (103927773, 103931821, 103932290, 103932637, 103953311, 103927940, 103931443, 103932398, 103958712, 103964654, 103967046, 103967049), as in step 4 of reaction sequence 1.

## Reaction sequence 13 (genes listed for only part of it)
1. Propanoyl-CoA => Propenoyl-CoA. Propanoyl-CoA + Oxygen <=> Propenoyl-CoA + Hydrogen peroxide (R12356, EC 1.3.3.6). Catalysed by acyl-CoA oxidase: 103936080, 103936085, 103937274, 103942141, 103945444, 103956148, 103966317, 103967012, 103967278.
2. Propenoyl-CoA => 3-Hydroxypropionyl-CoA. Reaction R03045. No gene is listed for this step.
3. 3-Hydroxypropionyl-CoA => 3-Hydroxypropanoate. 3-Hydroxypropanoate + CoA <=> 3-Hydroxypropionyl-CoA + H2O (R03158, EC 3.1.2.4). Catalysed by 3-hydroxyisobutyryl-CoA hydrolase: 103929402, 103938969, 103943856, 103947423, 103953637, 103958460, 103962236, 103966775.
4. 3-Hydroxypropanoate => 3-Oxopropanoate. 3-Hydroxypropanoate + NAD+ <=> 3-Oxopropanoate + NADH + H+ (R01608, EC 1.1.1.59). Catalysed by 3-hydroxyisobutyrate/3-hydroxypropionate dehydrogenase: 103952367.
5. 3-Oxopropanoate => Acetyl-CoA. 3-Oxopropanoate + CoA + NAD+ <=> Acetyl-CoA + CO2 + NADH + H+ (R00705, EC 1.2.1.18, 1.2.1.27). Catalysed by malonate-semialdehyde dehydrogenase (acetylating) / methylmalonate-semialdehyde dehydrogenase: 103954704, 103955126. Alternatively: 3-Oxopropanoate + CoA + NADP+ <=> Acetyl-CoA + CO2 + NADPH + H+ (R00706, EC 1.2.1.18). Catalysed by malonate-semialdehyde dehydrogenase (acetylating) / methylmalonate-semialdehyde dehydrogenase: 103954704, 103955126.

## Further reactions
* Acetyl-CoA => Malonyl-CoA. ATP + Acetyl-CoA + HCO3- <=> ADP + Orthophosphate + Malonyl-CoA (R00742, EC 6.4.1.2). Catalysed by acetyl-CoA carboxylase, biotin carboxylase subunit: 103928973, 103952198, 103959400; acetyl-CoA carboxylase carboxyl transferase subunit alpha: 103949447, 103959592; acetyl-CoA carboxylase biotin carboxyl carrier protein: 103950990, 103955683.
* Succinate semialdehyde <=> 4-Hydroxybutanoic acid. 4-Hydroxybutanoic acid + NADP+ <=> Succinate semialdehyde + H+ + NADPH (R09281, EC 1.1.1.-). Catalysed by glyoxylate/succinic semialdehyde reductase: 103944427.
* Acetoacetyl-CoA <=> Acetyl-CoA. 2 Acetyl-CoA <=> CoA + Acetoacetyl-CoA (R00238, EC 2.3.1.9). Catalysed by acetyl-CoA C-acetyltransferase: 103942606, 103951803, 103963719.
* Acetate => Acetyl-CoA. ATP + Acetate + CoA <=> AMP + Diphosphate + Acetyl-CoA (R00235, EC 6.2.1.1). Catalysed by acetyl-CoA synthetase: 103936987, 103966615; acetate/butyrate---CoA ligase: 103940498, 103959327.
* Formate + Tetrahydrofolate => 10-Formyltetrahydrofolate. Tetrahydrofolate + Formate + ATP <=> ADP + Orthophosphate + 10-Formyltetrahydrofolate (R00943, EC 6.3.4.3). Catalysed by formate--tetrahydrofolate ligase: 103954008, 103963993.
* 5,10-Methylenetetrahydrofolate => 5-Methyltetrahydrofolate. 5-Methyltetrahydrofolate + NAD+ <=> 5,10-Methylenetetrahydrofolate + NADH + H+ (R07168, EC 1.5.1.54). Catalysed by methylenetetrahydrofolate reductase (NADH): 108868231.
* Oxaloacetate => Phosphoenolpyruvate. ATP + Oxaloacetate <=> ADP + Phosphoenolpyruvate + CO2 (R00341, EC 4.1.1.49). Catalysed by phosphoenolpyruvate carboxykinase (ATP): 103935381, 103947643.
* D-Ribose 5-phosphate <=> 5-Phospho-alpha-D-ribose 1-diphosphate. ATP + D-Ribose 5-phosphate <=> AMP + 5-Phospho-alpha-D-ribose 1-diphosphate (R01049, EC 2.7.6.1). Catalysed by ribose-phosphate pyrophosphokinase: 103929367, 103962480, 103965511.
* 2-Oxoglutarate <=> L-Glutamate. L-Glutamate + NADP+ + H2O <=> 2-Oxoglutarate + Ammonia + NADPH + H+ (R00248, EC 1.4.1.3). Catalysed by glutamate dehydrogenase (NAD(P)+): 103944408, 103952775, 103953694, 103956212.
* Pyruvate => Acetyl-CoA. Pyruvate + CoA + NAD+ <=> Acetyl-CoA + CO2 + NADH + H+ (R00209, EC 1.2.1.104). Catalysed by pyruvate dehydrogenase E1 component subunit alpha: 103950967, 103956356; pyruvate dehydrogenase E1 component subunit beta: 103929038, 103940591; dihydrolipoyl dehydrogenase: 103940492, 103959321, 103961256; pyruvate dehydrogenase E2 component (dihydrolipoyllysine-residue acetyltransferase): 103932768, 103934442, 103937730, 103947462, 103958420, 103958435, 103961546, 103964104.
* Butanoyl-CoA => Crotonoyl-CoA. Butanoyl-CoA + FAD <=> FADH2 + Crotonoyl-CoA (R01175, EC 1.3.3.6). Catalysed by acyl-CoA oxidase: 103936080, 103936085, 103937274, 103942141, 103945444, 103956148, 103966317, 103967012, 103967278.
* (S)-3-Hydroxybutanoyl-CoA <=> Acetoacetyl-CoA. (S)-3-Hydroxybutanoyl-CoA + NADP+ <=> Acetoacetyl-CoA + NADPH + H+ (R01976, EC 1.1.1.157). Catalysed by 3-hydroxybutyryl-CoA dehydrogenase: 103932854.
* D-Glyceraldehyde 3-phosphate => 3-Phospho-D-glycerate. D-Glyceraldehyde 3-phosphate + NADP+ + H2O <=> 3-Phospho-D-glycerate + NADPH + H+ (R01058, EC 1.2.1.9). Catalysed by glyceraldehyde-3-phosphate dehydrogenase (NADP+): 103949095, 103955971.
* 2-Oxoglutarate => Succinyl-CoA. 2-Oxoglutarate + CoA + NAD+ <=> Succinyl-CoA + CO2 + NADH + H+ (R08549, EC 1.2.1.105). Catalysed by 2-oxoglutarate dehydrogenase E1 component: 103930021, 103939122, 103948385; dihydrolipoyl dehydrogenase: 103940492, 103959321, 103961256; 2-oxoglutarate dehydrogenase E2 component (dihydrolipoamide succinyltransferase): 103938807, 103944548, 103951386.
* alpha-D-Glucose 6-phosphate <=> beta-D-Fructose 6-phosphate (R02740, EC 5.3.1.9). Catalysed by glucose-6-phosphate isomerase: 103934542, 103954379, 103955432, 103962764.
* L-Serine => Ammonia + Pyruvate. L-Serine <=> Pyruvate + Ammonia (R00220, EC 4.3.1.19). Catalysed by threonine dehydratase: 103929871, 103933038.
* Formate => CO2. Formate + NAD+ <=> H+ + CO2 + NADH (R00519, EC 1.17.1.9). Catalysed by formate dehydrogenase: 103926915, 103963948.
* D-Gluconic acid => 6-Phospho-D-gluconate. ATP + D-Gluconic acid <=> ADP + 6-Phospho-D-gluconate (R01737, EC 2.7.1.12). Catalysed by gluconokinase: 103943313, 103951525.
* Formaldehyde => Formate. S-Formylglutathione + H2O <=> Formate + Glutathione (R00527, EC 3.1.2.12). Catalysed by S-formylglutathione hydrolase: 103927133, 103953211.
* Formaldehyde => Formate. S-(Hydroxymethyl)glutathione + NAD+ <=> S-Formylglutathione + NADH + H+ (R06983, EC 1.1.1.284). Catalysed by S-(hydroxymethyl)glutathione dehydrogenase / alcohol dehydrogenase: 103927182, 103940527, 103959983.
* Formamide => Formate + Ammonia. Formamide + H2O <=> Formate + Ammonia (R00524, EC 3.5.1.49). Catalysed by formamidase: 103967744.

This pathway is Carbon metabolism - Pyrus x bretschneideri (Chinese white pear).
KEGG pathway pxb01200
Class: Pathway map

Carbon metabolism is the most basic aspect of life. This map presents an overall view of central carbon metabolism, where the number of carbons is shown for each compound denoted by a circle, excluding a cofactor (CoA, CoM, THF, or THMPT) that is replaced by an asterisk. The map contains carbon utilization pathways of glycolysis (map00010), pentose phosphate pathway (map00030), and citrate cycle (map00020), and six known carbon fixation pathways (map00710 and map00720) as well as some pathways of methane metabolism (map00680). The six carbon fixation pathways are: (1) reductive pentose phosphate cycle (Calvin cycle) in plants and cyanobacteria that perform oxygenic photosynthesis, (2) reductive citrate cycle in photosynthetic green sulfur bacteria and some chemolithoautotrophs, (3) 3-hydroxypropionate bi-cycle in photosynthetic green nonsulfur bacteria, two variants of 4-hydroxybutyrate pathways in Crenarchaeota called (4) hydroxypropionate-hydroxybutyrate cycle and (5) dicarboxylate-hydroxybutyrate cycle, and (6) reductive acetyl-CoA pathway in methanogenic bacteria.

## Modules complete in this genome
* Serine biosynthesis, glycerate-3P => serine (M00020)
* Cysteine biosynthesis, serine => cysteine (M00021)
* Citrate cycle, first carbon oxidation, oxaloacetate => 2-oxoglutarate (M00010)
* Glyoxylate cycle (M00012)
* PRPP biosynthesis, ribose-5P => PRPP (M00005)
* Pentose phosphate pathway, oxidative phase, glucose-6P => ribulose-5P (M00006)
* C4-dicarboxylic acid cycle, phosphoenolpyruvate carboxykinase type (M00170)
* C4-dicarboxylic acid cycle, NAD - malic enzyme type (M00171)
* C4-dicarboxylic acid cycle, NADP - malic enzyme type (M00172)
* Glycine cleavage system (M00621)
* CAM (Crassulacean acid metabolism), dark (M00168)
* Pyruvate oxidation, pyruvate => acetyl-CoA (M00307)
* CAM (Crassulacean acid metabolism), light (M00169)
